Butanoate metabolism in Pseudoalteromonas atlantica (strain T6c / ATCC BAA-1087)
Subsystem of Path2Models BMID000000141720, a genome-scale metabolic model of Pseudoalteromonas atlantica (strain T6c / ATCC BAA-1087). It holds 24 reactions and 46 genes.
The model assigns no subsystems; reactions are grouped by the KEGG pathway of their KEGG reaction, so a group may be only a fragment of its pathway. Arrows are two-way because the pipeline did not curate directions.

1. L-glutamate 1-carboxy-lyase (4-aminobutanoate-forming) (MNXR31600_i), EC 4.1.1.15, 4.1.1.19
   H(+) + L-glutamate <=> CO(2) + 4-aminobutanoate  (intracellular)
   Genes: Patl_3931
   KEGG R00261

2. pyruvate:pyruvate acetaldehydetransferase (decarboxylating) (MNXR392_i), EC 2.2.1.6, 4.1.3.18
   H(+) + 2 pyruvate <=> CO(2) + 2-acetyllactate  (intracellular)
   Genes: Patl_0624 or Patl_0625 or Patl_3850 or MetaCyc_GHGT_637_MONOMER or MetaCyc_GHGT_638_MONOMER or MetaCyc_GHGT_3922_MONOMER
   KEGG R00006, R00226

3. 2-Acetolactate carboxy-lyase (MNXR391_i), EC 4.1.1.5
   H(+) + 2-acetyllactate <=> CO(2) + (R)-acetoin  (intracellular)
   Genes: Patl_3762 or MetaCyc_GHGT_3834_MONOMER
   KEGG R02947, R02948

4. pyruvate:ferredoxin 2-oxidoreductase (CoA-acetylating) (MNXR56605_i), EC 1.2.7.-, 1.2.7.1
   H(+) + CO(2) + reduced ferredoxin + acetyl-CoA(4-) <=> CoA + oxidized ferredoxin + pyruvate  (intracellular)
   Genes: Patl_1114 or Patl_1115 or Patl_3350 or Patl_3351 or Patl_3352
   KEGG R01196

5. Acetyl-CoA:formate C-acetyltransferase (MNXR4175_i), EC 1.97.1.4, 2.3.1.54
   CoA + pyruvate <=> acetyl-CoA(4-) + formate  (intracellular)
   Genes: Patl_1114 or Patl_1115 or Patl_3350 or Patl_3351 or Patl_3352
   KEGG R00212

6. Acetyl-CoA:acetyl-CoA C-acetyltransferase (MNXR341_i), EC 2.3.1.16, 2.3.1.9
   CoA + acetoacetyl-CoA(4-) <=> 2 acetyl-CoA(4-)  (intracellular)
   Genes: Patl_1917 or Patl_2923
   KEGG R00238

7. (S)-3-hydroxy-3-methylglutaryl-CoA acetoacetate-lyase (acetyl-CoA-forming) (MNXR2984_i), EC 4.1.3.4
   acetoacetate + acetyl-CoA(4-) <=> (3S)-3-hydroxy-3-methylglutaryl-CoA(5-)  (intracellular)
   Genes: Patl_2762 or Patl_2929
   KEGG R01360

8. Butanoyl-CoA:acetate CoA-transferase (MNXR980_i), EC 2.8.3.8
   acetyl-CoA(4-) + butyrate <=> butanoyl-CoA + acetate  (intracellular)
   Genes: MetaCyc_GHGT_1650_MONOMER
   KEGG R01179

9. Butanoyl-CoA:oxygen 2-oxidoreductase (MNXR54960_i), EC 1.3.3.6, 1.3.8.1, 1.3.8.7, 1.3.99.-, 1.3.99.2, 1.3.99.3
   H(+) + crotonoyl-CoA(4-) + FADH2 <=> H(+) + butanoyl-CoA + FAD  (intracellular)
   Genes: Patl_2492 or Patl_2141 or Patl_1688 or Patl_1812 or Patl_3783
   KEGG R01175

10. Butanoyl-CoA:(acceptor) 2,3-oxidoreductase (MNXR410_i), EC 1.3.1.44, 1.3.8.1, 1.3.99.2
   H(+) + NADH(2-) + crotonoyl-CoA(4-) <=> butanoyl-CoA + NAD(+)  (intracellular)
   Genes: Patl_2141 or Patl_1688 or Patl_1812 or Patl_2492 or Patl_3783
   KEGG R01171

11. butanal:NADP+ oxidoreductase (CoA-acylating) (MNXR6304_i), EC 1.2.1.10, 1.2.1.57
   H(+) + butanoyl-CoA + NADPH <=> butanal + CoA + NADP(+)  (intracellular)
   KEGG R01173

12. R03545 (MNXR5472_i), EC 1.1.1.-
   H(+) + butanal + NADPH <=> butan-1-ol + NADP(+)  (intracellular)
   KEGG R03545

13. R03544 (MNXR15352_i), EC 1.1.1.-
   H(+) + NADH(2-) + butanal <=> butan-1-ol + NAD(+)  (intracellular)
   KEGG R03544

14. (S)-3-Hydroxybutanoyl-CoA:NAD+ oxidoreductase (MNXR2899_i), EC 1.1.1.157, 1.1.1.211, 1.1.1.35
   H(+) + NADH(2-) + acetoacetyl-CoA(4-) <=> (S)-3-hydroxybutanoyl-CoA(4-) + NAD(+)  (intracellular)
   Genes: Patl_0201 or Patl_1664 or Patl_1916
   KEGG R01975

15. (S)-3-Hydroxybutanoyl-CoA hydro-lyase (MNXR1863_i), EC 4.2.1.-, 4.2.1.116, 4.2.1.17, 4.2.1.55
   H2O + crotonoyl-CoA(4-) <=> (S)-3-hydroxybutanoyl-CoA(4-)  (intracellular)
   Genes: Patl_0201 or Patl_0587 or Patl_1370 or Patl_1664 or MetaCyc_GHGT_324_MONOMER or MetaCyc_GHGT_965_MONOMER or MetaCyc_GHGT_1399_MONOMER or MetaCyc_GHGT_1491_MONOMER or MetaCyc_GHGT_2804_MONOMER or MetaCyc_GHGT_2985_MONOMER or MetaCyc_GHGT_3884_MONOMER
   KEGG R03026

16. (S)-3-Hydroxybutanoyl-CoA 3-epimerase (MNXR6494_i), EC 5.1.2.3
   (R)-3-hydroxybutanoyl-CoA(4-) <=> (S)-3-hydroxybutanoyl-CoA(4-)  (intracellular)
   Genes: Patl_0201 or Patl_1664
   KEGG R03276

17. (S)-3-Hydroxybutanoyl-CoA:NADP+ oxidoreductase (MNXR5688_i), EC 1.1.1.157, 1.1.1.35
   H(+) + acetoacetyl-CoA(4-) + NADPH <=> (S)-3-hydroxybutanoyl-CoA(4-) + NADP(+)  (intracellular)
   Genes: Patl_0201 or Patl_1664 or Patl_1916
   KEGG R01976

18. Succinate-semialdehyde:NADP+ oxidoreductase (MNXR4910_i), EC 1.2.1.16, 1.2.1.79
   2 H(+) + succinate(2-) + NADPH <=> 4-oxobutanoate + H2O + NADP(+)  (intracellular)
   Genes: Patl_0896 or Patl_1911
   KEGG R00714

19. Succinate-semialdehyde:NAD+ oxidoreductase (MNXR4909_i), EC 1.2.1.16, 1.2.1.24
   2 H(+) + NADH(2-) + succinate(2-) <=> 4-oxobutanoate + H2O + NAD(+)  (intracellular)
   Genes: Patl_0896 or Patl_1911
   KEGG R00713

20. (R)-3-Hydroxybutanoate:NAD+ oxidoreductase (MNXR943_i), EC 1.1.1.30
   (R)-3-hydroxybutanoate + NAD(+) <=> H(+) + NADH(2-) + acetoacetate  (intracellular)
   Genes: Patl_1976
   KEGG R01361

21. succinyl-CoA:acetoacetate CoA-transferase (MNXR3946_i), EC 2.8.3.5
   acetoacetate + succinyl-CoA(5-) <=> acetoacetyl-CoA(4-) + succinate(2-)  (intracellular)
   Genes: Patl_1619 or Patl_1620
   KEGG R00410

22. Succinate:ubiquinone oxidoreductase (MNXR35686_i), EC 1.3.5.1
   succinate(2-) + Ubiquinone <=> Ubiquinol + fumarate(2-)  (intracellular)
   Genes: Patl_1795 or Patl_1796 or Patl_1797 or Patl_1798
   KEGG R02164

23. Glutaconyl-1-CoA carboxy-lyase (MNXR8533_i), EC 1.3.8.6, 4.1.1.70
   H(+) + trans-glutaconyl-CoA <=> CO(2) + crotonoyl-CoA(4-)  (intracellular)
   Genes: MetaCyc_GHGT_4065_MONOMER
   KEGG R03028

24. (3R)-3-Hydroxybutanoyl-CoA hydro-lyase (MNXR154_i), EC 1.1.1.36, 4.2.1.55
   H2O + crotonoyl-CoA(4-) <=> (R)-3-hydroxybutanoyl-CoA(4-)  (intracellular)
   KEGG R03027

Genes: Patl_2492, Patl_2141, Patl_1688, Patl_1812, Patl_3783, Patl_0201, Patl_1664, Patl_1916, Patl_0587, Patl_1370, MetaCyc_GHGT_324_MONOMER, MetaCyc_GHGT_965_MONOMER, MetaCyc_GHGT_1399_MONOMER, MetaCyc_GHGT_1491_MONOMER, MetaCyc_GHGT_2804_MONOMER, MetaCyc_GHGT_2985_MONOMER, MetaCyc_GHGT_3884_MONOMER, Patl_1917, Patl_2923, Patl_2762, Patl_2929, Patl_1976, Patl_1619, Patl_1620, Patl_0896, Patl_1911, Patl_3931, Patl_0624, Patl_0625, Patl_3850, MetaCyc_GHGT_637_MONOMER, MetaCyc_GHGT_638_MONOMER, MetaCyc_GHGT_3922_MONOMER, Patl_3762, MetaCyc_GHGT_3834_MONOMER, Patl_1114, Patl_1115, Patl_3350, Patl_3351, Patl_3352, Patl_1795, Patl_1796, Patl_1797, Patl_1798, MetaCyc_GHGT_4065_MONOMER, MetaCyc_GHGT_1650_MONOMER